One subsystem of EMBL GEMs Alistipes finegoldii DSM 17242, a genome-scale metabolic model of Alistipes finegoldii DSM 17242: 10 reactions and 1 gene.
The model file names no subsystems; reactions are grouped by the subsystem or pathway that their identifiers have in BiGG, VMH, KEGG or MetaCyc, so a group may be only a fragment of its pathway.

1. 3 Hydroxyacyl ACPCoA Transacylase
   (R)-3-Hydroxydecanoyl-[acyl-carrier protein] + Coenzyme A ⇌ Acyl carrier protein + (R)-Hydroxydecanoyl-CoA  (cytosol)

2. 3 Hydroxyacyl ACPCoA Transacylase
   (R)-3-Hydroxydodecanoyl-[acyl-carrier protein] + Coenzyme A ⇌ Acyl carrier protein + (R)-3-Hydroxydodecanoyl-CoA  (cytosol)

3. 3 Hydroxyacyl ACPCoA Transacylase
   (R)-3-Hydroxytetradecanoyl-[acyl-carrier protein] + Coenzyme A ⇌ Acyl carrier protein + (R)-3-hydroxytetradecanoyl-coa  (cytosol)

4. 3 Hydroxyacyl ACPCoA Transacylase
   (R)-3-Hydroxyhexanoyl-[acyl-carrier protein] + Coenzyme A ⇌ Acyl carrier protein + (R)-Hydroxyhexanoyl-CoA  (cytosol)

5. 3 Hydroxyacyl ACPCoA Transacylase
   (R)-3-Hydroxyoctanoyl-[acyl-carrier protein] + Coenzyme A ⇌ Acyl carrier protein + (R)-Hydroxyoctanoyl-CoA  (cytosol)

6. 3R  3 Hydroxyacyl CoANADP oxidoreductase, EC 1.1.1.36
   3-Oxooctanoyl-CoA + H+ + Nicotinamide adenine dinucleotide phosphate - reduced ⇌ Nicotinamide adenine dinucleotide phosphate + (R)-Hydroxyoctanoyl-CoA  (cytosol)
   Genes: WP_009596187.1

7. 3R  3 Hydroxyacyl CoANADP oxidoreductase, EC 1.1.1.36
   3-Oxohexanoyl-CoA + H+ + Nicotinamide adenine dinucleotide phosphate - reduced ⇌ Nicotinamide adenine dinucleotide phosphate + (R)-Hydroxyhexanoyl-CoA  (cytosol)
   Genes: WP_009596187.1

8. 3R  3 Hydroxyacyl CoANADP oxidoreductase, EC 1.1.1.36
   3-Oxotetradecanoyl-CoA + H+ + Nicotinamide adenine dinucleotide phosphate - reduced ⇌ Nicotinamide adenine dinucleotide phosphate + (R)-3-hydroxytetradecanoyl-coa  (cytosol)
   Genes: WP_009596187.1

9. R  Hydroxyacyl CoANADP oxidoreductase
   3-Oxododecanoyl-CoA + H+ + Nicotinamide adenine dinucleotide phosphate - reduced ⇌ Nicotinamide adenine dinucleotide phosphate + (R)-3-Hydroxydodecanoyl-CoA  (cytosol)
   Genes: WP_009596187.1

10. 3R  3 Hydroxyacyl CoANADP oxidoreductase, EC 1.1.1.36
   3-Oxodecanoyl-CoA + H+ + Nicotinamide adenine dinucleotide phosphate - reduced ⇌ Nicotinamide adenine dinucleotide phosphate + (R)-Hydroxydecanoyl-CoA  (cytosol)
   Genes: WP_009596187.1

Subsystem: PHAs Metabolism